Exchange/demand reaction in Clostridium nexile DSM 1787
Subsystem of AGORA 1.03 Clostridium nexile DSM 1787, a genome-scale metabolic model of Clostridium nexile DSM 1787. It holds 119 reactions and 127 genes.

reaction | equation | compartment | EC | gene rule | PMID
Demand for ATP, Cytosolic | ATP + H2O -> ADP + H+ + phosphate | cytosol | - | - | -
DNA replication | -> DNA replication | cytosol | - | (500632.7.peg.1214 and 500632.7.peg.1459 and 500632.7.peg.2763 and 500632.7.peg.2764 and 500632.7.peg.412 and 500632.7.peg.413) or 500632.7.peg.128 or 500632.7.peg.1303 or (500632.7.peg.1391 and 500632.7.peg.1776) or 500632.7.peg.1425 or 500632.7.peg.1482 or 500632.7.peg.1521 or (500632.7.peg.1535 and 500632.7.peg.1536) or 500632.7.peg.1581 or 500632.7.peg.163 or 500632.7.peg.1660 or 500632.7.peg.1728 or (500632.7.peg.1858 and 500632.7.peg.2419) or (500632.7.peg.2023 and 500632.7.peg.2024 and 500632.7.peg.2027 and 500632.7.peg.2028) or 500632.7.peg.2106 or (500632.7.peg.2300 and 500632.7.peg.3194) or (500632.7.peg.2324 and 500632.7.peg.3103 and 500632.7.peg.3542 and 500632.7.peg.3689 and 500632.7.peg.3703) or (500632.7.peg.2359 and 500632.7.peg.3404) or 500632.7.peg.291 or 500632.7.peg.3220 or 500632.7.peg.3355 | -
Protein biosynthesis | -> Protein biosynthesis | cytosol | - | 500632.7.peg.1055 or (500632.7.peg.1358 and 500632.7.peg.1360) or (500632.7.peg.1532 and 500632.7.peg.186 and 500632.7.peg.2107 and 500632.7.peg.2110 and 500632.7.peg.2112 and 500632.7.peg.2116 and 500632.7.peg.2777 and 500632.7.peg.2778 and 500632.7.peg.926) or (500632.7.peg.1546 and 500632.7.peg.2518) or (500632.7.peg.1577 and 500632.7.peg.993) or (500632.7.peg.1727 and 500632.7.peg.1729) or 500632.7.peg.1770 or 500632.7.peg.1958 or 500632.7.peg.1990 or 500632.7.peg.2009 or 500632.7.peg.2021 or 500632.7.peg.2111 or (500632.7.peg.226 and 500632.7.peg.3106) or (500632.7.peg.2362 and 500632.7.peg.2363) or 500632.7.peg.245 or (500632.7.peg.250 and 500632.7.peg.251) or 500632.7.peg.2578 or 500632.7.peg.2624 or (500632.7.peg.2661 and 500632.7.peg.2662 and 500632.7.peg.2663) or (500632.7.peg.2715 and 500632.7.peg.3123) or (500632.7.peg.2854 and 500632.7.peg.2858) or 500632.7.peg.2873 or 500632.7.peg.2882 or 500632.7.peg.3156 or 500632.7.peg.3289 or (500632.7.peg.3402 and 500632.7.peg.658) or 500632.7.peg.3785 or (500632.7.peg.609 and 500632.7.peg.610) or (500632.7.peg.616 and 500632.7.peg.617 and 500632.7.peg.618 and 500632.7.peg.619 and 500632.7.peg.620 and 500632.7.peg.621 and 500632.7.peg.622 and 500632.7.peg.623 and 500632.7.peg.624 and 500632.7.peg.625 and 500632.7.peg.626 and 500632.7.peg.627 and 500632.7.peg.628 and 500632.7.peg.629 and 500632.7.peg.630 and 500632.7.peg.631 and 500632.7.peg.632 and 500632.7.peg.634 and 500632.7.peg.636 and 500632.7.peg.642 and 500632.7.peg.644 and 500632.7.peg.645 and 500632.7.peg.647) or (500632.7.peg.633 and 500632.7.peg.635 and 500632.7.peg.643) or 500632.7.peg.790 or (500632.7.peg.806 and 500632.7.peg.807) | -
RNA transcription | -> RNA transcription | cytosol | - | (500632.7.peg.1538 and 500632.7.peg.1580 and 500632.7.peg.1747 and 500632.7.peg.1779 and 500632.7.peg.2020 and 500632.7.peg.2358 and 500632.7.peg.2855 and 500632.7.peg.598 and 500632.7.peg.599 and 500632.7.peg.646) or (500632.7.peg.1538 and 500632.7.peg.1580 and 500632.7.peg.1747 and 500632.7.peg.1779 and 500632.7.peg.2020 and 500632.7.peg.2855 and 500632.7.peg.598 and 500632.7.peg.599 and 500632.7.peg.646 and 500632.7.peg.874) | -
Boundary reactions, cytosol, leaves the system: Hydroquinone.
Boundary reactions, cytosol, both ways: 4,5-dihydroxy-2,3-pentanedione; Produced biomass.
Boundary reactions, extracellular space, both ways: chenodeoxycholate; L-cystine; acetate; acetaldehyde; N-acetyl-D-glucosamine; L-alanine; L-alanyl-L-aspartate; L-alanyl-L-glutamine; L-alanyl-L-glutamate; L-alanylglycine; L-alanyl-L-histidine; L-alanyl-L-leucine; L-alanyl-L-threonine; L-arabinose; Arbutin; L-asparagine; L-aspartate(1-); Biotin; calcium(2+); Cadmium; L-cysteinylglycine; Cholate; Chloride; carbon dioxide; Co2+; Cu2+; L-cysteine; Dextrin; glycochenodeoxycholate; 2-deoxy-D-ribose; ethanol; Fe2+; Fe3+; Ferrichrome; Formate; D-Fructose; D-Galactose; glycocholate; D-glucose; L-glutamine; L-glutamate(1-); Glycine; Glycyl-L-asparagine; Glycyl-L-aspartate; glycine betaine; Glycerol; Gly-Cys; Glycyl-L-glutamine; Glycyl-L-glutamate; Glycylleucine; Glycyl-L-methionine; Glycylphenylalanine; Glycylproline; Glycyl-L-tyrosine; Oxidized glutathione; Reduced glutathione; proton; Water; Hg2+; L-histidine; Hypoxanthine; L-isoleucine; potassium; Kestose (2 fru, 1 glc inulin-type fructo-oligosaccharide); Kestopentaose (4 fru, 1 glc inulin-type fructo-oligosaccharide); Kestotetraose (3 fru, 1 glc inulin-type fructo-oligosaccharide); (S)-lactate; L-leucine; L-lysinium(1+); Maltose; Maltohexaose; maltotriose; D-Mannose; mannotriose (beta-1,4); L-methionine; L-methionyl-L-alanine; magnesium; Mn2+; Sodium; Nicotinate; Ammonium; Nitrite; O2; Lead; L-phenylalanine; hydrogenphosphate; (R)-Pantothenate; Diphosphate; L-proline; Putrescine; Pyridoxal; pyruvate; Reduced riboflavin; D-ribose; Riboflavin; Salicin; L-serine; sulfate; Spermidine; Stachyose; Succinate; Taurine; taurocholate; taurochenodeoxycholate; L-threonine; L-tyrosine; uracil; Urea; L-valine; Xanthine; aldehydo-D-xylose; Zinc.

Genes: 500632.7.peg.1214, 500632.7.peg.1459, 500632.7.peg.2763, 500632.7.peg.2764, 500632.7.peg.412, 500632.7.peg.413, 500632.7.peg.128, 500632.7.peg.1303, 500632.7.peg.1391, 500632.7.peg.1776, 500632.7.peg.1425, 500632.7.peg.1482, 500632.7.peg.1521, 500632.7.peg.1535, 500632.7.peg.1536, 500632.7.peg.1581, 500632.7.peg.163, 500632.7.peg.1660, 500632.7.peg.1728, 500632.7.peg.1858, 500632.7.peg.2419, 500632.7.peg.2023, 500632.7.peg.2024, 500632.7.peg.2027, 500632.7.peg.2028, 500632.7.peg.2106, 500632.7.peg.2300, 500632.7.peg.3194, 500632.7.peg.2324, 500632.7.peg.3103, 500632.7.peg.3542, 500632.7.peg.3689, 500632.7.peg.3703, 500632.7.peg.2359, 500632.7.peg.3404, 500632.7.peg.291, 500632.7.peg.3220, 500632.7.peg.3355, 500632.7.peg.1055, 500632.7.peg.1358, 500632.7.peg.1360, 500632.7.peg.1532, 500632.7.peg.186, 500632.7.peg.2107, 500632.7.peg.2110, 500632.7.peg.2112, 500632.7.peg.2116, 500632.7.peg.2777, 500632.7.peg.2778, 500632.7.peg.926, 500632.7.peg.1546, 500632.7.peg.2518, 500632.7.peg.1577, 500632.7.peg.993, 500632.7.peg.1727, 500632.7.peg.1729, 500632.7.peg.1770, 500632.7.peg.1958, 500632.7.peg.1990, 500632.7.peg.2009, 500632.7.peg.2021, 500632.7.peg.2111, 500632.7.peg.226, 500632.7.peg.3106, 500632.7.peg.2362, 500632.7.peg.2363, 500632.7.peg.245, 500632.7.peg.250, 500632.7.peg.251, 500632.7.peg.2578, 500632.7.peg.2624, 500632.7.peg.2661, 500632.7.peg.2662, 500632.7.peg.2663, 500632.7.peg.2715, 500632.7.peg.3123, 500632.7.peg.2854, 500632.7.peg.2858, 500632.7.peg.2873, 500632.7.peg.2882, 500632.7.peg.3156, 500632.7.peg.3289, 500632.7.peg.3402, 500632.7.peg.658, 500632.7.peg.3785, 500632.7.peg.609, 500632.7.peg.610, 500632.7.peg.616, 500632.7.peg.617, 500632.7.peg.618, 500632.7.peg.619, 500632.7.peg.620, 500632.7.peg.621, 500632.7.peg.622, 500632.7.peg.623, 500632.7.peg.624, 500632.7.peg.625, 500632.7.peg.626, 500632.7.peg.627, 500632.7.peg.628, 500632.7.peg.629, 500632.7.peg.630, 500632.7.peg.631, 500632.7.peg.632, 500632.7.peg.634, 500632.7.peg.636, 500632.7.peg.642, 500632.7.peg.644, 500632.7.peg.645, 500632.7.peg.647, 500632.7.peg.633, 500632.7.peg.635, 500632.7.peg.643, 500632.7.peg.790, 500632.7.peg.806, 500632.7.peg.807, 500632.7.peg.1538, 500632.7.peg.1580, 500632.7.peg.1747, 500632.7.peg.1779, 500632.7.peg.2020, 500632.7.peg.2358, 500632.7.peg.2855, 500632.7.peg.598, 500632.7.peg.599, 500632.7.peg.646, 500632.7.peg.874